AGORA 1.03 Microbacterium oleivorans NBRC 103075: Phenylalanine metabolism
Organism: Microbacterium oleivorans NBRC 103075
11 reactions and 12 genes.

1. 3-deoxy-D-arabino-heptulosonate 7-phosphate synthetase, EC 2.5.1.54
   D-Erythrose 4-phosphate + H2O + Phosphoenolpyruvate => 2-Dehydro-3-deoxy-D-arabino-heptonate 7-phosphate + phosphate  (cytosol)
   Genes: g.241914.CDS.143 and unknown genes

2. 3-dehydroquinate synthase, EC 4.2.3.4
   2-Dehydro-3-deoxy-D-arabino-heptonate 7-phosphate => 3-Dehydroquinate + phosphate  (cytosol)
   Genes: g.241914.CDS.354

3. 3-dehydroquinate dehydratase, irreversible, EC 4.2.1.10
   3-Dehydroquinate => 3-Dehydroshikimate + H2O  (cytosol)
   Genes: g.241914.CDS.233

4. shikimate dehydrogenase, EC 1.1.1.25, 1.1.1.282
   3-Dehydroshikimate + H+ + NADPH <=> NADP+ + Shikimate  (cytosol)
   Genes: g.241914.CDS.882

5. shikimate kinase, EC 2.7.1.71
   ATP + Shikimate => ADP + H+ + Shikimate 5-phosphate  (cytosol)
   Genes: g.241914.CDS.312

6. 3-phosphoshikimate 1-carboxyvinyltransferase, EC 2.5.1.19
   Phosphoenolpyruvate + Shikimate 5-phosphate <=> 5-O-(1-Carboxyvinyl)-3-phosphoshikimate + phosphate  (cytosol)
   Genes: g.241914.CDS.1958

7. chorismate synthase, EC 4.2.3.5
   5-O-(1-Carboxyvinyl)-3-phosphoshikimate => chorismate + phosphate  (cytosol)
   Genes: g.241914.CDS.453

8. L-arogenate:2-oxoglutarate aminotransferase
   L-Arogenate + Oxaloacetate <=> L-aspartate(1-) + Prephenate  (cytosol)
   Genes: g.241914.CDS.1552

9. prephenate dehydratase, EC 4.2.1.51, 4.2.1.91
   H+ + Prephenate => CO2 + H2O + keto-phenylpyruvate  (cytosol)
   Genes: g.241914.CDS.1784

10. Phenylalanine Transaminase, EC 2.6.1.1, 2.6.1.5, 2.6.1.57
   2-Oxoglutarate + L-phenylalanine <=> L-glutamate(1-) + keto-phenylpyruvate  (cytosol)
   Genes: g.241914.CDS.2410 and g.241914.CDS.1552

11. L-Phenylalanine Carboxy-Lyase, EC 4.1.1.28, 4.1.1.53
   H+ + L-phenylalanine => CO2 + 2-phenylethanaminium  (cytosol)
   Genes: g.241914.CDS.1250 or g.241914.CDS.2658